Nitrogen metabolism - Providencia stuartii BE2467
KEGG pathway psta00910
Organism: Providencia stuartii BE2467 (Prokaryotes > Bacteria > Enterobacteria > Providencia)
Genes are placed on KEGG's reference pathway by orthology. The organism may not use every step.
Only part of this genome's gene assignments is listed here.
Class: Metabolism > Energy metabolism

Dissimilatory nitrate reduction, nitrate => ammonia (module M00530, partly present):
1) Nitrate => Nitrite. Nitrite + Acceptor + H2O <=> Nitrate + Reduced acceptor (R00798, EC 1.7.99.-). Catalysed by nitrate reductase / nitrite oxidoreductase, alpha subunit: BGK56_10720; nitrate reductase / nitrite oxidoreductase, beta subunit: BGK56_10715; nitrate reductase gamma subunit: BGK56_10705; nitrate reductase (cytochrome): BGK56_07525; nitrate reductase (cytochrome), electron transfer subunit: napB (BGK56_07510). Alternatively: Nitrate + Hydroquinone <=> Nitrite + Quinone + H2O (R09497, EC 1.7.5.1). Catalysed by nitrate reductase / nitrite oxidoreductase, alpha subunit: BGK56_10720; nitrate reductase / nitrite oxidoreductase, beta subunit: BGK56_10715; nitrate reductase gamma subunit: BGK56_10705. Alternatively: 2 Ferrocytochrome + Nitrate <=> 2 Ferricytochrome + Nitrite + H2O (R03071, EC 1.9.6.1). Catalysed by nitrate reductase (cytochrome): BGK56_07525.
2) Nitrite => Ammonia. Ammonia + 2 H2O + 6 Ferricytochrome c <=> Nitrite + 6 Ferrocytochrome c + 6 H+ (R05712, EC 1.7.2.2). Catalysed by nitrite reductase (cytochrome c-552): BGK56_07540.

Further reactions:
* Carbamoyl phosphate => Carbamate. ATP + Carbamate <=> ADP + Carbamoyl phosphate (R01395, EC 2.7.2.2). Catalysed by carbamate kinase: BGK56_12685.
* Ammonia => L-Glutamine. ATP + L-Glutamate + Ammonia <=> ADP + Orthophosphate + L-Glutamine (R00253, EC 6.3.1.2). Catalysed by glutamine synthetase: BGK56_12140.
* L-Glutamate <=> Ammonia. L-Glutamate + NADP+ + H2O <=> 2-Oxoglutarate + Ammonia + NADPH + H+ (R00248, EC 1.4.1.13, 1.4.1.4). Catalysed by glutamate dehydrogenase (NADP+): BGK56_12960; glutamate synthase (NADPH) large chain: BGK56_16515; glutamate synthase (NADPH) small chain: BGK56_16510.
* L-Glutamine => L-Glutamate. 2 L-Glutamate + NADP+ <=> L-Glutamine + 2-Oxoglutarate + NADPH + H+ (R00114, EC 1.4.1.13). Catalysed by glutamate synthase (NADPH) large chain: BGK56_16515; glutamate synthase (NADPH) small chain: BGK56_16510.
* CO2 => HCO3-. HCO3- + H+ <=> CO2 + H2O (R10092, EC 4.2.1.1). Catalysed by carbonic anhydrase: BGK56_08080.
* Hydroxylamine => Ammonia. Ammonia + NAD+ + H2O <=> Hydroxylamine + NADH + H+ (R00143, EC 1.7.99.1). Catalysed by hydroxylamine reductase: BGK56_07295.
* 2-Nitropropane => Nitrite. Ethylnitronate + Oxygen + Reduced FMN <=> Acetaldehyde + Nitrite + FMN + H2O (R00025, EC 1.13.12.16). Catalysed by nitronate monooxygenase: BGK56_11945.
